Cardiolipin Biosynthesis CL(20:5(5Z,8Z,11Z,14Z,17Z)/18:4(6Z,9Z,12Z,15Z)/22:6(4Z,7Z,10Z,13Z,16Z,19Z)/16:1(9Z)) (PW332688)

Organism: Mus musculus
Category: Metabolic
Propagated by homology from PW246378

Summary:
Cardiolipin (CL) is an important component of the inner mitochondrial membrane where it constitutes about 20% of the total lipid composition. It is essential for the optimal function of numerous enzymes that are involved in mitochondrial energy metabolism (Wikipedia). Cardiolipin biosynthesis occurs mainly in the mitochondria, but there also exists an alternative synthesis route for CDP-diacylglycerol that takes place in the endoplasmic reticulum. This second route may supplement this pathway. All membrane-localized enzymes are coloured dark green in the image. First, dihydroxyacetone phosphate (or glycerone phosphate) from glycolysis is used by the cytosolic enzyme glycerol-3-phosphate dehydrogenase [NAD(+)] to synthesize sn-glycerol 3-phosphate. Second, the mitochondrial outer membrane enzyme glycerol-3-phosphate acyltransferase esterifies an acyl-group to the sn-1 position of sn-glycerol 3-phosphate to form 1-acyl-sn-glycerol 3-phosphate (lysophosphatidic acid or LPA). Third, the enzyme 1-acyl-sn-glycerol-3-phosphate acyltransferase converts LPA into phosphatidic acid (PA or 1,2-diacyl-sn-glycerol 3-phosphate) by esterifying an acyl-group to the sn-2 position of the glycerol backbone. PA is then transferred to the inner mitochondrial membrane to continue cardiolipin synthesis. Fourth, magnesium-dependent phosphatidate cytidylyltransferase catalyzes the conversion of PA into CDP-diacylglycerol. Fifth, CDP-diacylglycerol--glycerol-3-phosphate 3-phosphatidyltransferase synthesizes phosphatidylglycerophosphate (PGP). Sixth, phosphatidylglycerophosphatase and protein-tyrosine phosphatase dephosphorylates PGP to form phosphatidylglycerol (PG). Last, cardiolipin synthase catalyzes the synthesis of cardiolipin by transferring a phosphatidyl group from a second CDP-diacylglycerol to PG. It requires a divalent metal cation cofactor.

Proteins:
Glycerol-3-phosphate dehydrogenase [NAD(+)], cytoplasmic (Gpd1, P13707); Glycerol-3-phosphate dehydrogenase [NAD(+)], cytoplasmic (Gpd1, Q5DTS5); 1-Acyl-sn-glycerol-3-phosphate acyltransferase epsilon (Agpat5, Q9D1E8); 1-acyl-sn-glycerol-3-phosphate acyltransferase epsilon (Agpat5, Q8CGN6); Phosphatidate cytidylyltransferase 2 (Cds2, Q99L43); Phosphatidate cytidylyltransferase 2 (Cds2, Q6NSU1); CDP-diacylglycerol--glycerol-3-phosphate 3-phosphatidyltransferase, mitochondrial (Pgs1, Q8BHF7); CDP-diacylglycerol--glycerol-3-phosphate 3-phosphatidyltransferase, mitochondrial (Pgs1, Q8R4R7); Phosphatidylglycerophosphatase and protein-tyrosine phosphatase 1 (Ptpmt1, Q66GT5); Phosphatidylglycerophosphatase and protein-tyrosine phosphatase 1 (Ptpmt1, Q9D622); Glycerol-3-phosphate acyltransferase; Cardiolipin synthase

Genes in the diagram:
Gpam, Crls1

Metabolites:
CDP-DG(22:6(4Z,7Z,10Z,13Z,16Z,19Z)/16:1(9Z)); Coenzyme A; Cytidine monophosphate; Cytidine triphosphate; Dihydroxyacetone phosphate; Eicosapentaenoyl-CoA; Glycerol 3-phosphate; Hydrogen Ion; LysoPA(20:5(5Z,8Z,11Z,14Z,17Z)/0:0); NAD; NADH; PA(20:5(5Z,8Z,11Z,14Z,17Z)/18:4(6Z,9Z,12Z,15Z)); PG(16:0/16:0); Phosphate; Pyrophosphate; Stearidonoyl-CoA; Water

Reactions among these elements:
1. Dihydroxyacetone phosphate + NADH => Glycerol 3-phosphate + NAD; catalyst: Glycerol-3-phosphate dehydrogenase [NAD(+)], cytoplasmic (Gpd1)
2. Eicosapentaenoyl-CoA + Glycerol 3-phosphate => Coenzyme A + LysoPA(20:5(5Z,8Z,11Z,14Z,17Z)/0:0); catalyst: Glycerol-3-phosphate acyltransferase (Gpam)